Aminoacyl-tRNA biosynthesis in Candidatus Liberibacter asiaticus str. gxpsy
Subsystem of Path2Models BMID000000142567, a genome-scale metabolic model of Candidatus Liberibacter asiaticus str. gxpsy. It holds 21 reactions and 24 genes.
The model assigns no subsystems; reactions are grouped by the KEGG pathway of their KEGG reaction, so a group may be only a fragment of its pathway. Arrows are two-way because the pipeline did not curate directions.

1. 10-Formyltetrahydrofolate:L-methionyl-tRNA N-formyltransferase, EC 2.1.2.9
   (6S)-5,6,7,8-tetrahydrofolate + N-formylmethionyl-tRNA(fMet) ⇌ 10-formyltetrahydrofolate(2-) + Met-tRNA(Met)  (intracellular)
   Genes: WSI_00820
   KEGG R03940

2. L-Cysteine:tRNA(Cys) ligase (AMP-forming), EC 6.1.1.16
   H(+) + ATP + L-cysteine zwitterion + tRNA(Cys) ⇌ diphosphate(3-) + AMP + L-cysteinyl-tRNA(Cys)  (intracellular)
   Genes: WSI_03095
   KEGG R03650

3. L-glutamate:tRNA(Glu) ligase (AMP-forming), EC 6.1.1.17, 6.1.1.24
   ATP + L-glutamate + tRNA(Glu) ⇌ diphosphate(3-) + AMP + L-glutamyl-tRNA(Glu)  (intracellular)
   Genes: WSI_04925
   KEGG R05578

4. Glu-tRNA(Gln):L-glutamine amido-ligase(ADP-forming), EC 6.3.5.7
   H2O + ATP + L-glutamine zwitterion + L-glutamyl-tRNA(Glu) ⇌ 2 H(+) + ADP + L-glutamate + Gln-tRNA(Gln) + phosphate  (intracellular)
   Genes: WSI_04215 or WSI_04220 or WSI_04225
   KEGG R03905

5. Asp-tRNA(Asn):L-glutamine amido-ligase (ADP-forming), EC 6.3.5.6
   H2O + ATP + L-glutamine zwitterion + L-aspartyl-tRNA(Asn) ⇌ 2 H(+) + ADP + L-glutamate + Asn-tRNA(Asn) + phosphate  (intracellular)
   Genes: WSI_04215 or WSI_04220 or WSI_04225
   KEGG R04212

6. L-Isoleucine:tRNA(Ile) ligase (AMP-forming), EC 6.1.1.5
   H(+) + diphosphate(3-) + AMP + L-isoleucyl-tRNA(Ile) ⇌ L-isoleucine zwitterion + ATP + tRNA(Ile)  (intracellular)
   Genes: WSI_01560
   KEGG R03656

7. L-Histidine:tRNA(His) ligase (AMP-forming), EC 6.1.1.21
   H(+) + diphosphate(3-) + AMP + L-histidyl-tRNA(His) ⇌ L-histidine zwitterion + ATP + tRNA(His)  (intracellular)
   Genes: WSI_03970
   KEGG R03655

8. L-Phenylalanine:tRNA(Ala) ligase (AMP-forming), EC 6.1.1.20
   H(+) + diphosphate(3-) + AMP + L-phenylalanyl-tRNA(Phe) ⇌ ATP + tRNA(Phe) + L-phenylalanine  (intracellular)
   Genes: WSI_00920 or WSI_00925
   KEGG R03660

9. L-Arginine:tRNA(Arg) ligase (AMP-forming), EC 6.1.1.19
   2 H(+) + diphosphate(3-) + AMP + Arg-tRNA(Arg) ⇌ ATP + L-argininium(1+) + tRNA(Arg)  (intracellular)
   Genes: WSI_00765
   KEGG R03646

10. glycine:tRNA(Gly) ligase (AMP-forming), EC 6.1.1.14
   H(+) + diphosphate(3-) + AMP + glycyl-tRNA(Gly) ⇌ glycine + ATP + tRNA(Gly)  (intracellular)
   Genes: WSI_02200 or WSI_04810
   KEGG R03654

11. L-Aspartate:tRNA(Asp) ligase (AMP-forming), EC 6.1.1.12, 6.1.1.23
   ATP + L-aspartate(1-) + tRNA(Asp) ⇌ diphosphate(3-) + AMP + L-aspartyl-tRNA(Asn)  (intracellular)
   Genes: WSI_01430
   KEGG R05577

12. L-Serine:tRNA(Ser) ligase (AMP-forming), EC 6.1.1.11
   H(+) + diphosphate(3-) + AMP + L-seryl-tRNA(Ser) ⇌ ATP + L-serine + tRNA(Ser)  (intracellular)
   Genes: WSI_02565
   KEGG R03662

13. L-serine:tRNASec ligase (AMP-forming), EC 6.1.1.11
   H(+) + ATP + L-serine + tRNA(Sec) ⇌ diphosphate(3-) + AMP + L-seryl-tRNA(Sec)  (intracellular)
   Genes: WSI_02565
   KEGG R08218

14. L-Valine:tRNAVal ligase (AMP-forming), EC 6.1.1.9
   H(+) + diphosphate(3-) + AMP + L-valyl-tRNA(Val) ⇌ L-valine zwitterion + ATP + tRNA(Val)  (intracellular)
   Genes: WSI_03995
   KEGG R03665

15. L-Alanine:tRNA(Ala) ligase (AMP-forming), EC 6.1.1.7
   H(+) + diphosphate(3-) + AMP + Ala-tRNA(Ala) ⇌ ATP + L-alanine zwitterion + tRNA(Ala)  (intracellular)
   Genes: WSI_00290
   KEGG R03038

16. L-Lysine:tRNALys ligase (AMP-forming), EC 6.1.1.6
   H(+) + ATP + L-lysinium(1+) + MNXM95609 ⇌ diphosphate(3-) + AMP + L-lysyl-tRNA(Lys)  (intracellular)
   Genes: WSI_04670 or WSI_04930
   KEGG R03658

17. L-Leucine:tRNA(Leu) ligase (AMP-forming), EC 6.1.1.4
   H(+) + diphosphate(3-) + AMP + Leu-tRNA(Leu) ⇌ L-leucine zwitterion + ATP + tRNA(Leu)  (intracellular)
   Genes: WSI_01950
   KEGG R03657

18. L-Threonine:tRNA(Thr) ligase (AMP-forming), EC 6.1.1.3
   H(+) + diphosphate(3-) + AMP + L-threonyl-tRNA(Thr) ⇌ L-threonine zwitterion + ATP + tRNA(Thr)  (intracellular)
   Genes: WSI_04365
   KEGG R03663

19. L-Tryptophan -tRNA(Trp) ligase (AMP-forming), EC 6.1.1.2
   H(+) + diphosphate(3-) + AMP + L-tryptophyl-tRNA(Trp) ⇌ ATP + tRNA(Trp) + L-tryptophan zwitterion  (intracellular)
   Genes: WSI_01990
   KEGG R03664

20. L-Tyrosine:tRNA(Tyr) ligase (AMP-forming), EC 6.1.1.1
   H(+) + diphosphate(3-) + AMP + L-tyrosyl-tRNA(Tyr) ⇌ ATP + L-tyrosine zwitterion + tRNA(Tyr)  (intracellular)
   Genes: WSI_04075
   KEGG R02918

21. L-proline:tRNA(Pro) ligase (AMP-forming), EC 6.1.1.15
   H(+) + diphosphate(3-) + AMP + L-prolyl-tRNA(Pro) ⇌ L-proline + ATP + tRNA(Pro)  (intracellular)
   Genes: WSI_03680
   KEGG R03661

Genes: WSI_00820, WSI_04925, WSI_01560, WSI_03970, WSI_00920, WSI_00925, WSI_00765, WSI_03095, WSI_02200, WSI_04810, WSI_01430, WSI_02565, WSI_03995, WSI_00290, WSI_04670, WSI_04930, WSI_01950, WSI_04365, WSI_01990, WSI_04075, WSI_03680, WSI_04215, WSI_04220, WSI_04225